Starch and sucrose metabolism in Staphylococcus aureus subsp aureus DSM 20231
Subsystem of AGORA2 Staphylococcus aureus subsp aureus DSM 20231, a genome-scale metabolic model of Staphylococcus aureus subsp aureus DSM 20231, version 2.01. It holds 5 reactions and 3 genes.

- H2O + Sucrose 6-phosphate -> D-Fructose + D-Glucose 6-phosphate in the cytosol. beta-fructofuranosidase (EC 3.2.1.26), no gene assigned.
- H2O + Maltose -> 2 D-glucose in the cytosol. Alpha-Glucosidase (EC 3.2.1.20), encoded by AA076_RS07660.
- H2O + Maltose 6-phosphate -> D-Glucose 6-phosphate + D-glucose in the cytosol. maltose-6-phosphate hydrolase (EC 3.2.1.122), no gene assigned.
- Acetyl-CoA + Maltose <-> Acetyl-maltose + CoA in the cytosol. maltose O-acetyltransferase (EC 2.3.1.79), encoded by AA076_RS13145.
- H2O + alpha,alpha-Trehalose 6-phosphate -> D-Glucose 6-phosphate + D-glucose in the cytosol. trehalose-6-phosphate hydrolase (EC 3.2.1.93), encoded by AA076_RS02135.